# Pyruvate metabolism - Flavobacterium psychrophilum JIP02/86
KEGG pathway fps00620
Organism: Flavobacterium psychrophilum JIP02/86 (Prokaryotes > Bacteria > Bacteroidota > Flavobacterium)
Derived from the reference map by orthology, which does not show that the pathway is active here.
Class: Metabolism > Carbohydrate metabolism

[Pyruvate oxidation, pyruvate => acetyl-CoA (module M00307, complete in this genome)]
Step 1: Pyruvate + Thiamin diphosphate => 2-(alpha-Hydroxyethyl)thiamine diphosphate. Pyruvate + Thiamin diphosphate <=> 2-(alpha-Hydroxyethyl)thiamine diphosphate + CO2 (R00014, EC 1.2.4.1). Catalysed by pyruvate dehydrogenase E1 component subunit alpha: pdhA (FP1385); pyruvate dehydrogenase E1 component subunit beta: pdhB (FP0337).
Step 2: 2-(alpha-Hydroxyethyl)thiamine diphosphate + Enzyme N6-(lipoyl)lysine <=> [Dihydrolipoyllysine-residue acetyltransferase] S-acetyldihydrolipoyllysine + Thiamin diphosphate (R03270, EC 1.2.4.1). Catalysed by pyruvate dehydrogenase E1 component subunit alpha: pdhA; pyruvate dehydrogenase E1 component subunit beta: pdhB.
Step 3: [Dihydrolipoyllysine-residue acetyltransferase] S-acetyldihydrolipoyllysine <=> Acetyl-CoA + Enzyme N6-(dihydrolipoyl)lysine. Acetyl-CoA + Enzyme N6-(dihydrolipoyl)lysine <=> CoA + [Dihydrolipoyllysine-residue acetyltransferase] S-acetyldihydrolipoyllysine (R02569, EC 2.3.1.12). Catalysed by pyruvate dehydrogenase E2 component (dihydrolipoyllysine-residue acetyltransferase): pdhC (FP1384).
* Alternative to steps 1-3: Pyruvate => Acetyl-CoA. Pyruvate + CoA + NAD+ <=> Acetyl-CoA + CO2 + NADH + H+ (R00209, EC 1.2.1.104). Catalysed by pyruvate dehydrogenase E1 component subunit alpha: pdhA; pyruvate dehydrogenase E1 component subunit beta: pdhB; dihydrolipoyl dehydrogenase: lpdA2 (FP0706), lpdA1 (FP1735); pyruvate dehydrogenase E2 component (dihydrolipoyllysine-residue acetyltransferase): pdhC.
Step 4: Enzyme N6-(dihydrolipoyl)lysine <=> Enzyme N6-(lipoyl)lysine. Enzyme N6-(dihydrolipoyl)lysine + NAD+ <=> Enzyme N6-(lipoyl)lysine + NADH + H+ (R07618, EC 1.8.1.4). Catalysed by dihydrolipoyl dehydrogenase: lpdA2, lpdA1.

[Further reactions]
* (S)-Malate <=> Pyruvate + CO2. (S)-Malate + NADP+ <=> Pyruvate + CO2 + NADPH + H+ (R00216, EC 1.1.1.40). Catalysed by malate dehydrogenase (oxaloacetate-decarboxylating)(NADP+): maeB (FP2123).
* Oxaloacetate <=> (S)-Malate. (S)-Malate + NAD+ <=> Oxaloacetate + NADH + H+ (R00342, EC 1.1.1.37). Catalysed by malate dehydrogenase: mdh (FP0528).
* Phosphoenolpyruvate => Pyruvate. ATP + Pyruvate <=> ADP + Phosphoenolpyruvate (R00200, EC 2.7.1.40). Catalysed by pyruvate kinase: pykA (FP0204).
* Acetate <=> Acetyl adenylate. ATP + Acetate <=> Diphosphate + Acetyl adenylate (R00316, EC 6.2.1.1). Catalysed by acetyl-CoA synthetase: acsA (FP0942).
* Acetyl adenylate <=> Acetyl-CoA. Acetyl adenylate + CoA <=> AMP + Acetyl-CoA (R00236, EC 6.2.1.1). Catalysed by acetyl-CoA synthetase: acsA.
* Acetyl-CoA => Acetoacetyl-CoA. 2 Acetyl-CoA <=> CoA + Acetoacetyl-CoA (R00238, EC 2.3.1.9). Catalysed by acetyl-CoA C-acetyltransferase: FP0770, FP1586.
* Acetyl-CoA => Malonyl-CoA. ATP + Acetyl-CoA + HCO3- <=> ADP + Orthophosphate + Malonyl-CoA (R00742, EC 6.4.1.2). Catalysed by acetyl-CoA carboxylase, biotin carboxylase subunit: accC (FP2377); acetyl-CoA carboxylase carboxyl transferase subunit alpha: accA (FP0613); acetyl-CoA carboxylase carboxyl transferase subunit beta: accD (FP0322); acetyl-CoA carboxylase biotin carboxyl carrier protein: accB (FP2378).
* Oxaloacetate <=> Phosphoenolpyruvate. ATP + Oxaloacetate <=> ADP + Phosphoenolpyruvate + CO2 (R00341, EC 4.1.1.49). Catalysed by phosphoenolpyruvate carboxykinase (ATP): pckA (FP2375).
* Phosphoenolpyruvate => Pyruvate. Nucleoside triphosphate + Pyruvate <=> NDP + Phosphoenolpyruvate (R02320, EC 2.7.1.40). Catalysed by pyruvate kinase: pykA.
* (S)-Malate <=> Fumarate. (S)-Malate <=> Fumarate + H2O (R01082, EC 4.2.1.2). Catalysed by fumarate hydratase, class II: fumC (FP1606).
* (S)-Malate <=> Oxaloacetate. (S)-Malate + FAD <=> Oxaloacetate + FADH2 (R01257, EC 1.1.5.4). Catalysed by malate dehydrogenase (quinone): mqo (FP1752).
* Acetaldehyde <=> Acetate. Acetaldehyde + NAD+ + H2O <=> Acetate + NADH + H+ (R00710, EC 1.2.1.3). Catalysed by aldehyde dehydrogenase (NAD+): aldH (FP0888).
* (R)-S-Lactoylglutathione => (R)-Lactate. (R)-S-Lactoylglutathione + H2O <=> Glutathione + (R)-Lactate (R01736, EC 3.1.2.6). Catalysed by hydroxyacylglutathione hydrolase: FP1815.
* (R)-S-Lactoylglutathione <=> Methylglyoxal. (R)-S-Lactoylglutathione <=> Glutathione + Methylglyoxal (R02530, EC 4.4.1.5). Catalysed by lactoylglutathione lyase: FP2346.

[Compounds on the reference map, across all species]
Pyruvate; Acetyl-CoA; Acetate; Oxaloacetate; Succinate; Formate; Thiamin diphosphate; Phosphoenolpyruvate; Malonyl-CoA; Acetaldehyde; Fumarate; (S)-Malate; (S)-Lactate; Acetyl phosphate; (R)-Lactate; Acetoacetyl-CoA; (S)-Lactaldehyde; Ethanol; Methylglyoxal; (R)-Lactaldehyde; (R)-2-Hydroxybutane-1,2,4-tricarboxylate; (R)-2-Ethylmalate; alpha-Isopropylmalate; Acetylenedicarboxylate; (R)-S-Lactoylglutathione; 2-Hydroxyethylenedicarboxylate; 2-(alpha-Hydroxyethyl)thiamine diphosphate; Acetyl adenylate; 2-Propylmalate; Enzyme N6-(lipoyl)lysine; Enzyme N6-(dihydrolipoyl)lysine; [Dihydrolipoyllysine-residue acetyltransferase] S-acetyldihydrolipoyllysine

[Modules complete in this genome]
* Pyruvate oxidation, pyruvate => acetyl-CoA (M00307)

[Related pathways]
* Glycolysis / Gluconeogenesis; Citrate cycle (TCA cycle); Fatty acid biosynthesis; Alanine, aspartate and glutamate metabolism; Glycine, serine and threonine metabolism; Valine, leucine and isoleucine biosynthesis; Lysine biosynthesis; Glyoxylate and dicarboxylate metabolism; Propanoate metabolism; Butanoate metabolism; Nicotinate and nicotinamide metabolism
